One subsystem of Path2Models BMID000000140454, a genome-scale metabolic model of Bradyrhizobium japonicum (strain USDA 110): 2 reactions and 2 genes.
The model assigns no subsystems; reactions are grouped by the KEGG pathway of their KEGG reaction, so a group may be only a fragment of its pathway. Arrows are two-way because the pipeline did not curate directions.

1. ATP:D-glucose 6-phosphotransferase, EC 2.7.1.1, 2.7.1.2
   H(+) + beta-D-glucose 6-phosphate(2-) + ADP <-> ATP + D-glucopyranose  (intracellular)
   Genes: blr4550 or blr4658
   KEGG R00299

2. FMNH2:NADP+ oxidoreductase, EC 1.5.1.-, 1.5.1.29, 1.5.1.38, 1.5.1.39
   2 H(+) + flavin mononucleotide + NADPH <-> FMNH2 + NADP(+)  (intracellular)
   KEGG R05706

Subsystem: Butirosin and neomycin biosynthesis